Pathway: Amino sugar and nucleotide sugar metabolism - Halomonas sp. M1
KEGG pathway hamz00520
Organism: Halomonas sp. M1 (Prokaryotes > Bacteria > other Gammaproteobacteria > Halomonas)
Projected from a reference pathway through KEGG orthologs, so not all of it need apply to this organism.
Only part of this genome's gene assignments is listed here.
Class: Metabolism > Glycan biosynthesis and metabolism

## UDP-MurNAc biosynthesis, Fru-6P => UDP-MurNAc (module M00995, complete in this genome)
1) D-Fructose 6-phosphate => D-Glucosamine 6-phosphate. L-Glutamine + D-Fructose 6-phosphate <=> L-Glutamate + D-Glucosamine 6-phosphate (R00768, EC 2.6.1.16). Catalysed by glutamine---fructose-6-phosphate transaminase (isomerizing): glmS (P8S55_04925), glmS (P8S55_11095).
2) D-Glucosamine 6-phosphate <=> alpha-D-Glucosamine 1-phosphate. alpha-D-Glucosamine 1-phosphate <=> D-Glucosamine 6-phosphate (R02060, EC 5.4.2.10). Catalysed by phosphoglucosamine mutase: glmM (P8S55_04920), glmM (P8S55_13025).
3) alpha-D-Glucosamine 1-phosphate => N-Acetyl-alpha-D-glucosamine 1-phosphate. Acetyl-CoA + alpha-D-Glucosamine 1-phosphate <=> CoA + N-Acetyl-alpha-D-glucosamine 1-phosphate (R05332, EC 2.3.1.157). Catalysed by bifunctional UDP-N-acetylglucosamine pyrophosphorylase / glucosamine-1-phosphate N-acetyltransferase: glmU (P8S55_11100).
4) N-Acetyl-alpha-D-glucosamine 1-phosphate => UDP-N-acetyl-alpha-D-glucosamine. UTP + N-Acetyl-alpha-D-glucosamine 1-phosphate <=> Diphosphate + UDP-N-acetyl-alpha-D-glucosamine (R00416, EC 2.7.7.23). Catalysed by bifunctional UDP-N-acetylglucosamine pyrophosphorylase / glucosamine-1-phosphate N-acetyltransferase: glmU.
5) UDP-N-acetyl-alpha-D-glucosamine => UDP-N-acetyl-3-(1-carboxyvinyl)-D-glucosamine. Phosphoenolpyruvate + UDP-N-acetyl-alpha-D-glucosamine <=> UDP-N-acetyl-3-(1-carboxyvinyl)-D-glucosamine + Orthophosphate (R00660, EC 2.5.1.7). Catalysed by UDP-N-acetylglucosamine 1-carboxyvinyltransferase: murA (P8S55_04085).
6) UDP-N-acetyl-3-(1-carboxyvinyl)-D-glucosamine => UDP-N-acetylmuramate. UDP-N-acetylmuramate + NAD+ <=> UDP-N-acetyl-3-(1-carboxyvinyl)-D-glucosamine + NADH + H+ (R03191, EC 1.3.1.98). Catalysed by UDP-N-acetylmuramate dehydrogenase: murB (P8S55_03830). Alternatively: UDP-N-acetylmuramate + NADP+ <=> UDP-N-acetyl-3-(1-carboxyvinyl)-D-glucosamine + NADPH + H+ (R03192, EC 1.3.1.98). Catalysed by UDP-N-acetylmuramate dehydrogenase: murB.

## UDP-Glc biosynthesis, Glc => UDP-Glc (module M00549, complete in this genome)
1) alpha-D-Glucose => alpha-D-Glucose 6-phosphate. ATP + alpha-D-Glucose <=> ADP + alpha-D-Glucose 6-phosphate (R01786, EC 2.7.1.2). Catalysed by glucokinase: glk (P8S55_00435).
2) alpha-D-Glucose 6-phosphate <=> D-Glucose 1-phosphate. D-Glucose 1-phosphate <=> alpha-D-Glucose 6-phosphate (R00959, EC 5.4.2.2). Catalysed by phosphoglucomutase: pgm (P8S55_04905); phosphomannomutase / phosphoglucomutase: P8S55_13865.
3) D-Glucose 1-phosphate <=> UDP-glucose. UTP + D-Glucose 1-phosphate <=> Diphosphate + UDP-glucose (R00289, EC 2.7.7.9). Catalysed by UTP--glucose-1-phosphate uridylyltransferase: P8S55_04895.

## Further reactions
- D-Mannose 6-phosphate <=> D-Mannose 1-phosphate (R01818, EC 5.4.2.8). Catalysed by phosphomannomutase / phosphoglucomutase: P8S55_13865.
- UDP-glucose <=> UDP-alpha-D-galactose (R00291, EC 5.1.3.2). Catalysed by UDP-glucose 4-epimerase: galE (P8S55_04910).
- Chitobiose => N-Acetyl-D-glucosamine. Chitobiose + H2O <=> 2 N-Acetyl-D-glucosamine (R00022, EC 3.2.1.52). Catalysed by beta-N-acetylhexosaminidase: nagZ (P8S55_01240).
- alpha-D-Glucose 6-phosphate <=> beta-D-Fructose 6-phosphate (R02740, EC 5.3.1.9). Catalysed by glucose-6-phosphate isomerase: pgi (P8S55_00335), pgi (P8S55_04455), pgi (P8S55_04900).
- alpha-D-Glucose 6-phosphate <=> D-Fructose 6-phosphate (R13199, EC 5.3.1.9). Catalysed by glucose-6-phosphate isomerase: pgi.
- D-Glucose 1-phosphate <=> CDP-glucose. CTP + D-Glucose 1-phosphate <=> Diphosphate + CDP-glucose (R00956, EC 2.7.7.33). Catalysed by glucose-1-phosphate cytidylyltransferase: rfbF (P8S55_05955).
- D-Fructose => D-Fructose 6-phosphate. ATP + D-Fructose <=> ADP + D-Fructose 6-phosphate (R00760, EC 2.7.1.4). Catalysed by fructokinase: P8S55_00430.

## Modules complete in this genome
- UDP-Glc biosynthesis, Glc => UDP-Glc (M00549)
- UDP-GlcNAc biosynthesis, prokaryotes, Fru-6P => UDP-GlcNAc (M00909)
- UDP-MurNAc biosynthesis, Fru-6P => UDP-MurNAc (M00995)
